Path2Models BMID000000140742: Fatty acid degradation
Organism: Chlamydophila psittaci (strain ATCC VR-125 / 6BC)
1 reaction and 1 gene.
The model assigns no subsystems; reactions are grouped by the KEGG pathway of their KEGG reaction, so a group may be only a fragment of its pathway. Arrows are two-way because the pipeline did not curate directions.

1. Long-chain-fatty-acid:[acyl-carrier-protein] ligase (AMP-forming) (MNXR59248_i), EC 6.2.1.20
   ATP + oleate + holo-[acyl-carrier protein] <=> diphosphate(3-) + AMP + acyl-[acyl-carrier protein]  (intracellular)
   Genes: MetaCyc_GC1A_1078_MONOMER
   KEGG R01406